One subsystem of AGORA2 Staphylococcus epidermidis NIHLM057, a genome-scale metabolic model of Staphylococcus epidermidis NIHLM057, version 2.01: 7 reactions and 10 genes.

1. 4-Hydroxy-L-threonine synthase, EC 4.2.3.1
   H2O + O-Phospho-4-hydroxy-L-threonine => 4-Hydroxy-L-threonine + phosphate  (cytosol)
   Genes: WP_002446349.1 or HMPREF9989_RS10585

2. Erythrose 4-phosphate dehydrogenase, EC 1.2.1.72
   D-Erythrose 4-phosphate + H2O + NAD+ <=> 4-Phospho-D-erythronate + 2 H+ + NADH  (cytosol)
   Genes: 979205.3.68.peg

3. Erythronate 4-phosphate (4per) dehydrogenase, EC 1.1.1.290
   4-Phospho-D-erythronate + NAD+ <=> H+ + NADH + 2-Oxo-3-hydroxy-4-phosphobutanoate  (cytosol)
   Genes: 979205.3.1370_4.peg or 979205.3.1945_4.peg

4. Pyridoxine biosynthesis glutamine amidotransferase, EC 2.4.2.-
   Glyceraldehyde 3-phosphate + L-glutamine + D-ribulose 5-phosphate(2-) => L-glutamate + 3 H2O + H+ + phosphate + Pyridoxal 5-phosphate  (cytosol)
   Genes: HMPREF9989_RS09365 or HMPREF9989_RS09370

5. Pyridoxamine Kinase, EC 2.7.1.35
   ATP + Pyridoxamine => ADP + H+ + Pyridoxamine 5-phosphate  (cytosol)
   Genes: WP_002475747.1 or HMPREF9989_RS10580

6. Pyridoxal Kinase, EC 2.7.1.35
   ATP + Pyridoxal => ADP + H+ + Pyridoxal 5-phosphate  (cytosol)
   Genes: 979205.3.1788_12.peg

7. Pyridoxine Kinase, EC 2.7.1.35
   ATP + Pyridoxine => ADP + H+ + Pyridoxine 5-phosphate  (cytosol)
   Genes: HMPREF9989_RS10580 or WP_002475747.1

Genes: WP_002446349.1, HMPREF9989_RS10585, 979205.3.68.peg, 979205.3.1370_4.peg, 979205.3.1945_4.peg, HMPREF9989_RS09365, HMPREF9989_RS09370, WP_002475747.1, HMPREF9989_RS10580, 979205.3.1788_12.peg

Subsystem: Vitamin B6 metabolism